Lactobacillus mellifer strain Bin4 (Tjmoutinho/Lactobacillus): Reactions with no subsystem (part 1 of 2)
Organism: Bombilactobacillus mellifer
260 reactions and 183 genes.

- H2O + N-Acyl-L-aspartate <=> L-Aspartate + Carboxylic acid in the cytosol. N-Acyl-L-aspartate amidohydrolase (EC 3.5.1.15), encoded by 1218492_._5_._peg_._419.
- H2O + gly-asp-L <=> Glycine + L-Aspartate in the cytosol. aminopeptidase (EC 3.4.13.18), encoded by 1218492_._5_._peg_._1319 or 1218492_._5_._peg_._1194.
- H2O + Gly-Phe <=> Glycine + L-Phenylalanine in the cytosol. Gly-Phe aminopeptidase (EC 3.4.11.2), encoded by 1218492_._5_._peg_._1319 or 1218492_._5_._peg_._1194.
- H2O + L-alanylglycine <=> Glycine + L-Alanine in the cytosol. aminopeptidase (EC 3.4.13.18), encoded by 1218492_._5_._peg_._1319 or 1218492_._5_._peg_._1194.
- H2O + Gly-Tyr <=> Glycine + L-Tyrosine in the cytosol. Gly-Try aminopeptidase (EC 3.4.11.2), encoded by 1218492_._5_._peg_._1319 or 1218492_._5_._peg_._1194.
- H2O + Gly-Gln <=> Glycine + L-Glutamine in the cytosol. aminopeptidase (EC 3.4.13.18), encoded by 1218492_._5_._peg_._1319 or 1218492_._5_._peg_._1194.
- H2O + Gly-Cys <=> Glycine + L-Cysteine in the cytosol. Gly-Cys aminopeptidase (EC 3.4.11.2), encoded by 1218492_._5_._peg_._1319 or 1218492_._5_._peg_._1194.
- H2O + gly-glu-L <=> L-Glutamate + Glycine in the cytosol. methionyl aminopeptidase, encoded by 1218492_._5_._peg_._1319 or 1218492_._5_._peg_._1194.
- ATP + L-Glutamate + 10-Formyltetrahydrofolate => ADP + Phosphate + H+ + 10-Formyl-THF-L-glutamate in the cytosol. 10-Formyltetrahydrofolate:L-glutamate ligase (ADP-forming) (EC 6.3.2.12, 6.3.2.17), encoded by 1218492_._5_._peg_._1124 and 1218492_._5_._peg_._1124.
- H2O + ala-L-glu-L <=> L-Glutamate + L-Alanine in the cytosol. methionyl aminopeptidase, encoded by 1218492_._5_._peg_._1319 or 1218492_._5_._peg_._1194.
- 2-Oxoglutarate + 4-Hydroxy-L-glutamate <=> L-Glutamate + 4-Hydroxy-2-oxoglutarate in the cytosol. 4-Hydroxy-L-glutamate:2-oxoglutarate aminotransferase (EC 2.6.1.23), encoded by 1218492_._5_._peg_._1172 or 1218492_._5_._peg_._1476 or 1218492_._5_._peg_._1498.
- ATP + L-Glutamate + H+ <=> ADP + L-Glutamyl 1-phosphate in the cytosol. ATP:L-glutamate 1-phosphotransferase (EC 2.7.2.13), encoded by 1218492_._5_._peg_._639.
- 41.2914 ATP + 0.00793966 NAD + 0.00793966 NADP + 0.00793966 CoA + 0.00793966 FAD + 0.00793966 Pyridoxal phosphate + 0.00793966 S-Adenosyl-L-methionine + 0.261005 L-Glutamate + 0.00793966 Heme + 0.00793966 Mn2+ + 0.409331 Glycine + 0.00793966 Zn2+ + 0.267561 L-Alanine + 0.0424026 GTP + 0.323695 L-Lysine + 0.148326 L-Aspartate + 0.00793966 GSH + 0.00793966 Sulfate + 0.193398 L-Arginine + 0.0261242 CTP + 0.261005 L-Glutamine + 0.216753 L-Serine + 0.00793966 TPP + 0.00793966 Cu2+ + 0.113498 L-Methionine + 0.0282247 UTP + 0.00793966 Ca2+ + 0.0544956 L-Tryptophan + 0.176189 L-Phenylalanine + 41.257 H+ + 0.11104 L-Tyrosine + 0.056954 L-Cysteine + 0.00793966 Tetrahydrofolate + 0.00793966 Cl- + 0.34746 L-Leucine + 0.0164807 dATP + 0.00793966 Putrescine + 0.0819482 L-Histidine + 0.161028 L-Proline + 0.148326 L-Asparagine + 0.00793966 Co2+ + 0.307716 L-Valine + 0.186842 L-Threonine + 0.00793966 Calomide + 0.00793966 10-Formyltetrahydrofolate + 0.00793966 K+ + 0.00793966 Riboflavin + 0.0103958 dGTP + 0.00793966 Mg + 0.00793966 Spermidine + 0.270429 L-Isoleucine + 0.00793966 5-Methyltetrahydrofolate + 0.0103958 dCTP + 0.0164807 TTP + 0.00793966 Siroheme + 0.00180606 Bactoprenyl diphosphate + 0.00793966 Fe2+ + 0.00793966 fe3 + 0.00180606 tcam + 0.00793966 ACP + 0.00793966 2-Demethylmenaquinone 8 + 0.00793966 Menaquinone 8 + 0.00858713 phosphatidylethanolamine dioctadecanoyl + 0.00858713 Phosphatidylglycerol dioctadecanoyl + 0.00793966 Ubiquinone-8 + 0.00180606 Peptidoglycan polymer (n subunits) + 0.00180606 glycerol teichoic acid (n=45), linked, unsubstituted + 0.00180606 glycerol teichoic acid (n=45), linked, D-ala substituted + 0.00180606 glycerol teichoic acid (n=45), linked, glucose substituted + 0.00858713 Diisoheptadecanoylphosphatidylethanolamine + 0.00858713 Dianteisoheptadecanoylphosphatidylethanolamine + 0.00858713 Diisoheptadecanoylphosphatidylglycerol + 0.00858713 Dianteisoheptadecanoylphosphatidylglycerol + 0.00180606 Stearoyllipoteichoic acid (n=24), linked, unsubstituted + 0.00180606 Isoheptadecanoyllipoteichoic acid (n=24), linked, unsubstituted + 0.00180606 Anteisoheptadecanoyllipoteichoic acid (n=24), linked, unsubstituted + 0.00180606 Stearoyllipoteichoic acid (n=24), linked, glucose substituted + 0.00180606 Isoheptadecanoyllipoteichoic acid (n=24), linked, glucose substituted + 0.00180606 Anteisoheptadecanoyllipoteichoic acid (n=24), linked, glucose substituted + 0.00180606 Stearoyllipoteichoic acid (n=24), linked, N-acetyl-D-glucosamine + 0.00180606 Isoheptadecanoyllipoteichoic acid (n=24), linked, N-acetyl-D-glucosamine + 0.00180606 Anteisoheptadecanoyllipoteichoic acid (n=24), linked, N-acetyl-D-glucosamine + 0.00180606 Stearoyllipoteichoic acid (n=24), linked, D-alanine substituted + 0.00180606 Isoheptadecanoyllipoteichoic acid (n=24), linked, D-alanine substituted + 0.00180606 Anteisoheptadecanoyllipoteichoic acid (n=24), linked, D-alanine substituted + 0.00858713 Stearoylcardiolipin (B. subtilis) + 0.00858713 Isoheptadecanoylcardiolipin (B. subtilis) + 0.00858713 Anteisoheptadecanoylcardiolipin (B. subtilis) + Protein biosynthesis + DNA replication + RNA transcription => 45.354 H2O + 41.257 ADP + 41.2491 Phosphate + 0.184899 PPi + 0.00793966 Dimethylbenzimidazole + 0.00793966 Cobinamide + Biomass + 0.00793966 apo-ACP + 0.00722423 Peptidoglycan polymer (n-1 subunits) in the cytosol. GramPositiveBiomass auto biomass, no gene assigned.
- Undecaprenyl-diphospho-N-acetylmuramoyl--N-acetylglucosamine-L-ala-D-glu-meso-2-6-diaminopimeloyl-D-ala-D-ala + Peptidoglycan polymer (n-1 subunits) <=> Bactoprenyl diphosphate + Peptidoglycan polymer (n subunits) in the cytosol. Peptidoglycan subunit synthesis, encoded by 1218492_._5_._peg_._131 or 1218492_._5_._peg_._559 or 1218492_._5_._peg_._662 or 1218492_._5_._peg_._964.
- Prenol-45n teichoic acid-alanine substituted + Peptidoglycan polymer (n-1 subunits) => H+ + Undecaprenylphosphate + glycerol teichoic acid (n=45), linked, D-ala substituted in the cytosol. Teichoic acid (D-alanine substituted) export (EC 3.6.3.40), no gene assigned.
- Prenol-45n teichoic acid-glucose substituted + Peptidoglycan polymer (n-1 subunits) => H+ + Undecaprenylphosphate + glycerol teichoic acid (n=45), linked, glucose substituted in the cytosol. Teichoic acid (glucose substituted) export (EC 3.6.3.40), no gene assigned.
- Prenol-45n teichoic acid + Peptidoglycan polymer (n-1 subunits) => H+ + Undecaprenylphosphate + glycerol teichoic acid (n=45), linked, unsubstituted in the cytosol. Teichoic acid (unsubstituted) export (EC 3.6.3.40), no gene assigned.
- H2O + ala-L-Thr-L <=> L-Alanine + L-Threonine in the cytosol. methionyl aminopeptidase, encoded by 1218492_._5_._peg_._1319 or 1218492_._5_._peg_._1194.
- H2O + Ala-Gln <=> L-Alanine + L-Glutamine in the cytosol. aminopeptidase (EC 3.4.13.18), encoded by 1218492_._5_._peg_._1319 or 1218492_._5_._peg_._1194.
- H2O + ala-L-asp-L <=> L-Alanine + L-Aspartate in the cytosol. aminopeptidase (EC 3.4.13.18), encoded by 1218492_._5_._peg_._1319 or 1218492_._5_._peg_._1194.
- H2O + Ala-His <=> L-Alanine + L-Histidine in the cytosol. aminopeptidase (EC 3.4.13.18), encoded by 1218492_._5_._peg_._1319 or 1218492_._5_._peg_._1194.
- H2O + H+ + met-L-ala-L <=> L-Alanine + L-Methionine in the cytosol. methionyl aminopeptidase, encoded by 1218492_._5_._peg_._1319 or 1218492_._5_._peg_._1194.
- H2O + Gly-Met <=> Glycine + L-Methionine in the cytosol. aminopeptidase (EC 3.4.13.18), encoded by 1218492_._5_._peg_._1319 or 1218492_._5_._peg_._1194.
- H2O + Gly-Leu <=> Glycine + L-Leucine in the cytosol. Gly-Leu aminopeptidase (EC 3.4.11.2), encoded by 1218492_._5_._peg_._1319 or 1218492_._5_._peg_._1194.
- H2O + gly-asn-L <=> Glycine + L-Asparagine in the cytosol. methionyl aminopeptidase, encoded by 1218492_._5_._peg_._1319 or 1218492_._5_._peg_._1194.
- ATP + L-Tyrosine + L-Cysteine + 1-deoxy-D-xylulose5-phosphate => H2O + CO2 + PPi + AMP + L-Alanine + 2 H+ + 4-Methyl-5--2-phosphoethyl-thiazole + 4-Hydroxy-benzylalcohol in the cytosol. thiazole phosphate synthesis, encoded by 1218492_._5_._peg_._1086 or 1218492_._5_._peg_._261.
- 24 UDP-glucose + Palmitoyllipoteichoic acid (n=24), linked, unsubstituted <=> 24 UDP + Palmitoyllipoteichoic acid (n=24), linked, glucose substituted in the cytosol. palmitoyl-lipoteichoic acid synthesis (n=24), linked, glucose substituted (EC 2.4.1.52), encoded by 1218492_._5_._peg_._1351.
- CoA + Myristoyl-ACP <=> Myristoyl-CoA + ACP in the cytosol. [Acyl-carrier-protein] acetyltransferase, encoded by 1218492_._5_._peg_._1581.
- CoA + H+ + Octodecanoyl-ACP <=> strcoa + ACP in the cytosol. stearyl-ACP:[acyl-carrier-protein] transferase (EC 2.3.1.3), encoded by 1218492_._5_._peg_._1581.
- CoA + 2 H+ + 13-methyl-tetra-decanoyl-ACP <=> fa3coa + ACP in the cytosol. 13-methyl-tetra-decanoyl-ACP:[acyl-carrier-protein] transferase (EC 2.3.1.0), encoded by 1218492_._5_._peg_._1581.
- 2-Methylbutyryl-CoA + ACP <=> CoA + H+ + 2-methylbutyryl-ACP in the cytosol. 2-methylbutanoyl-CoA:[acyl-carrier-protein] transferase (EC 2.3.1.0), encoded by 1218492_._5_._peg_._1581.
- Malonyl-acyl-carrierprotein- + 2-methylbutyryl-ACP => CO2 + ACP + 4-methyl-3-oxo-hexanoyl-ACP in the cytosol. 4-methyl-3-oxo-hexanoyl-ACP:malonyl-[acyl-carrier-protein] C-acyltransferase (decarboxylating) (EC 2.3.1.0), encoded by 1218492_._5_._peg_._1579 and 1218492_._5_._peg_._1584.
- Isobutyryl-CoA + ACP <=> CoA + H+ + isobutyryl-ACP in the cytosol. 2-methylpropionyl-CoA:[acyl-carrier-protein] transferase (EC 2.3.1.0), encoded by 1218492_._5_._peg_._1581.
- Malonyl-acyl-carrierprotein- + isobutyryl-ACP => CO2 + ACP + 4-methyl-3-oxo-pentanoyl-ACP in the cytosol. 2-methylpropionyl-ACP:malonyl-[acyl-carrier-protein] C-acyltransferase (decarboxylating) (EC 2.3.1.0), encoded by 1218492_._5_._peg_._1579 and 1218492_._5_._peg_._1584.
- CoA + 2 H+ + 14-methyl-hexa-decanoyl-ACP <=> fa12coa + ACP in the cytosol. 14-methyl-hexa-decanoyl-ACP:[acyl-carrier-protein] transferase (EC 2.3.1.0), encoded by 1218492_._5_._peg_._1581.
- Glycerol-3-phosphate + fa12coa => CoA + 1-anteisoheptadecanoyl-sn-glycerol 3-phosphate in the cytosol. anteisoheptadecanoyl-glycerol-3-phosphate O-acyltransferase (EC 2.3.1.15), no gene assigned.
- fa12coa + 1-anteisoheptadecanoyl-sn-glycerol 3-phosphate => CoA + H+ + 1,2-dianteisoheptadecanoyl-sn-glycerol 3-phosphate in the cytosol. anteisoheptadecanoyl-1-acylglycerol-3-phosphate O-acyltransferase (EC 2.3.1.51), no gene assigned.
- CTP + 1,2-dianteisoheptadecanoyl-sn-glycerol 3-phosphate <=> PPi + H+ + CDP-1,2-dianteisoheptadecanoylglycerol in the cytosol. anteisoheptadecanoyl-phosphatidate cytidylyltransferase (EC 2.7.7.41), encoded by 1218492_._5_._peg_._846.
- Glycerol-3-phosphate + CDP-1,2-dianteisoheptadecanoylglycerol <=> CMP + Dianteisoheptadecanoylphosphatidylglycerophosphate in the cytosol. anteisoheptadecanoyl-CDPdiacylglycerol:sn-glycerol-3-phosphate 3-phosphatidyltransferase (EC 2.7.8.5), encoded by 1218492_._5_._peg_._1259.
- H2O + Dianteisoheptadecanoylphosphatidylglycerophosphate => Phosphate + H+ + Dianteisoheptadecanoylphosphatidylglycerol in the cytosol. anteisoheptadecanoyl-Phosphatidylglycerophosphate phosphohydrolase (EC 3.1.3.27), no gene assigned.
- 2 Dianteisoheptadecanoylphosphatidylglycerol => Glycerol + Anteisoheptadecanoylcardiolipin (B. subtilis) in the cytosol. anteisoheptadecanoyl-cardiolipin synthase, no gene assigned.
- H2O + Glycerophosphoglycerol <=> H+ + Glycerol-3-phosphate + Glycerol in the cytosol. Glycerophosphodiester phosphodiesterase (Glycerophosphoglycerol) (EC 3.1.4.46), encoded by 1218492_._5_._peg_._564.
- Glycerol-3-phosphate + CDP-1,2-diisopentadecanoylglycerol <=> CMP + Diisopentadecanoylphosphatidylglycerophosphate in the cytosol. isopentadecanoyl-CDPdiacylglycerol:sn-glycerol-3-phosphate 3-phosphatidyltransferase (EC 2.7.8.5), encoded by 1218492_._5_._peg_._1259.
- Glycerol-3-phosphate + CDP-1,2-dianteisopentadecanoylglycerol <=> CMP + Dianteisopentadecanoylphosphatidylglycerophosphate in the cytosol. anteisopentadecanoyl-CDPdiacylglycerol:sn-glycerol-3-phosphate 3-phosphatidyltransferase (EC 2.7.8.5), encoded by 1218492_._5_._peg_._1259.
- Glycerol-3-phosphate + CDP-1,2-dihexadecanoylglycerol <=> CMP + Phosphatidylglycerophosphate dihexadecanoyl in the cytosol. Phosphatidylglycerol synthase (n-C16:0) (EC 2.7.8.5), encoded by 1218492_._5_._peg_._1259.
- Glycerol-3-phosphate + CDP-1,2-dioctadec-11-enoylglycerol <=> CMP + Phosphatidylglycerophosphate dioctadec-11-enoyl in the cytosol. Phosphatidylglycerol synthase (n-C18:1) (EC 2.7.8.5), encoded by 1218492_._5_._peg_._1259.
- Glycerol-3-phosphate + CDP-1,2-diisohexadecanoylglycerol <=> CMP + Diisohexadecanoylphosphatidylglycerophosphate in the cytosol. isohexadecanoyl-CDPdiacylglycerol:sn-glycerol-3-phosphate 3-phosphatidyltransferase (EC 2.7.8.5), encoded by 1218492_._5_._peg_._1259.
- Glycerol-3-phosphate + CDP-1,2-dioctadecanoylglycerol <=> CMP + Phosphatidylglycerophosphate dioctadecanoyl in the cytosol. Phosphatidylglycerol synthase (n-C18:0) (EC 2.7.8.5), encoded by 1218492_._5_._peg_._1259.
- Glycerol-3-phosphate + CDP-1,2-ditetradec-7-enoylglycerol <=> CMP + Phosphatidylglycerophosphate ditetradec-7-enoyl in the cytosol. Phosphatidylglycerol synthase (n-C14:1) (EC 2.7.8.5), encoded by 1218492_._5_._peg_._1259.
- Glycerol-3-phosphate + CDP-1,2-ditetradecanoylglycerol <=> CMP + Phosphatidylglycerophosphate ditetradecanoyl in the cytosol. Phosphatidylglycerol synthase (n-C14:0) (EC 2.7.8.5), encoded by 1218492_._5_._peg_._1259.
- Glycerol-3-phosphate + CDP-1,2-diisoheptadecanoylglycerol <=> CMP + Diisoheptadecanoylphosphatidylglycerophosphate in the cytosol. isoheptadecanoyl-CDPdiacylglycerol:sn-glycerol-3-phosphate 3-phosphatidyltransferase (EC 2.7.8.5), encoded by 1218492_._5_._peg_._1259.
- H2O + Diisoheptadecanoylphosphatidylglycerophosphate => Phosphate + H+ + Diisoheptadecanoylphosphatidylglycerol in the cytosol. isoheptadecanoyl-Phosphatidylglycerophosphate phosphohydrolase (EC 3.1.3.27), no gene assigned.
- 2 Diisoheptadecanoylphosphatidylglycerol => Glycerol + Isoheptadecanoylcardiolipin (B. subtilis) in the cytosol. isoheptadecanoyl-cardiolipin synthase, no gene assigned.
- Glycerol-3-phosphate + CDP-1,2-diisotetradecanoylglycerol <=> CMP + Diisotetradecanoylphosphatidylglycerophosphate in the cytosol. isotetradecanoyl-CDPdiacylglycerol:sn-glycerol-3-phosphate 3-phosphatidyltransferase (EC 2.7.8.5), encoded by 1218492_._5_._peg_._1259.
- Glycerol-3-phosphate + CDP-1,2-didodecanoylglycerol <=> CMP + Phosphatidylglycerophosphate didodecanoyl in the cytosol. Phosphatidylglycerol synthase (n-C12:0) (EC 2.7.8.5), encoded by 1218492_._5_._peg_._1259.
- Glycerol-3-phosphate + CDP-1,2-dihexadec-9-enoylglycerol <=> CMP + Phosphatidylglycerophosphate dihexadec-9-enoyl in the cytosol. Phosphatidylglycerol synthase (n-C16:1) (EC 2.7.8.5), encoded by 1218492_._5_._peg_._1259.
- Glycerol-3-phosphate + fa11coa => CoA + 1-isoheptadecanoyl-sn-glycerol 3-phosphate in the cytosol. isoheptadecanoyl-glycerol-3-phosphate O-acyltransferase (EC 2.3.1.15), no gene assigned.
- fa11coa + 1-isoheptadecanoyl-sn-glycerol 3-phosphate => CoA + H+ + 1,2-diisoheptadecanoyl-sn-glycerol 3-phosphate in the cytosol. isoheptadecanoyl-1-acylglycerol-3-phosphate O-acyltransferase (EC 2.3.1.51), no gene assigned.
- CTP + 1,2-diisoheptadecanoyl-sn-glycerol 3-phosphate <=> PPi + H+ + CDP-1,2-diisoheptadecanoylglycerol in the cytosol. isoheptadecanoyl-phosphatidate cytidylyltransferase (EC 2.7.7.41), encoded by 1218492_._5_._peg_._846.
- L-Serine + CDP-1,2-diisoheptadecanoylglycerol => CMP + 2 H+ + Diisoheptadecanoylphosphatidylserine in the cytosol. isoheptadecanoyl-CDPdiacylglycerol-serine O-phosphatidyltransferase (EC 2.7.8.8), no gene assigned.
- 2 H+ + Diisoheptadecanoylphosphatidylserine => CO2 + Diisoheptadecanoylphosphatidylethanolamine in the cytosol. isoheptadecanoyl-phosphatidylserine decarboxylase (EC 4.1.1.65), no gene assigned.
- H2O + 1,2-diisoheptadecanoyl-sn-glycerol 3-phosphate => Phosphate + H+ + 1,2-Diisoheptadecanoyl-sn-glycerol in the cytosol. isoheptadecanoyl-phosphatidic acid phosphatase (EC 3.1.3.4), no gene assigned.
- UDP-glucose + 1,2-Diisoheptadecanoyl-sn-glycerol => UDP + Monoglucosyl-1,2 diisoheptadecanoylglycerol in the cytosol. isoheptadecanoyl-UDP-glucosyltransferase (monoglucosyl), no gene assigned.
- UDP-glucose + Monoglucosyl-1,2 diisoheptadecanoylglycerol => UDP + Diglucosyl-1,2 diisoheptadecanoylglycerol in the cytosol. isoheptadecanoyl-UDP-glucosyltransferase (diglucosyl), no gene assigned.
- 24 CDPglycerol + Diglucosyl-1,2 diisoheptadecanoylglycerol => 24 CMP + 24 H+ + Isoheptadecanoyllipoteichoic acid (n=24), linked, unsubstituted in the cytosol. isoheptadecanoyl-lipoteichoic acid synthesis (n=24), linked, unsubstituted (EC 2.7.8.12), no gene assigned.
- 24 UDP-glucose + Isoheptadecanoyllipoteichoic acid (n=24), linked, unsubstituted <=> 24 UDP + Isoheptadecanoyllipoteichoic acid (n=24), linked, glucose substituted in the cytosol. isoheptadecanoyl-lipoteichoic acid synthesis (n=24), linked, glucose substituted (EC 2.4.1.52), encoded by 1218492_._5_._peg_._1351.
- 24 ATP + 24 D-Alanine + Isoheptadecanoyllipoteichoic acid (n=24), linked, unsubstituted => 24 PPi + 24 AMP + 48 H+ + Isoheptadecanoyllipoteichoic acid (n=24), linked, D-alanine substituted in the cytosol. isoheptadecanoyl-lipoteichoic acid synthesis (n=24), unlinked, D-alanine substituted, encoded by 1218492_._5_._peg_._551.
- 24 UDP-N-acetylglucosamine + Isoheptadecanoyllipoteichoic acid (n=24), linked, unsubstituted => 24 UDP + Isoheptadecanoyllipoteichoic acid (n=24), linked, N-acetyl-D-glucosamine in the cytosol. isoheptadecanoyl-lipoteichoic acid synthesis (n=24), linked, N-acetylglucosamine substituted (EC 2.7.8.-), no gene assigned.
- 2 H+ + Glycerol-3-phosphate + ocdca => H2O + 2-octadecanoyl-sn-glycerol 3-phosphate in the cytosol. Lysophospholipase L2 (2-acylglycerophosphotidate, n-C18:0) (EC 3.1.1.5), no gene assigned.
- H+ + ocdca + 2-octadecanoyl-sn-glycerol 3-phosphate => H2O + 1,2-dioctadecanoyl-sn-glycerol 3-phosphate in the cytosol. Phospholipase A1 (phosphatidate, n-C18:0) (periplasm) (EC 3.1.1.32), no gene assigned.
- CTP + 1,2-dioctadecanoyl-sn-glycerol 3-phosphate <=> PPi + H+ + CDP-1,2-dioctadecanoylglycerol in the cytosol. CDP-diacylglycerol synthetase (n-C18:0) (EC 2.7.7.41), encoded by 1218492_._5_._peg_._846.
- H2O + 1,2-dioctadecanoyl-sn-glycerol 3-phosphate => Phosphate + H+ + 1,2-Diacyl-sn-glycerol dioctadecanoyl in the cytosol. Phosphatidate phosphatase (n-C18:0) (EC 3.1.3.4), no gene assigned.
- UDP-glucose + 1,2-Diacyl-sn-glycerol dioctadecanoyl => UDP + Monoglucosyl-1,2 distearoylglycerol in the cytosol. stearoyl-UDP-glucosyltransferase (monoglucosyl), no gene assigned.
- UDP-glucose + Monoglucosyl-1,2 distearoylglycerol => UDP + Diglucosyl-1,2 distearoylglycerol in the cytosol. stearoyl-UDP-glucosyltransferase (diglucosyl), no gene assigned.
- 24 CDPglycerol + Diglucosyl-1,2 distearoylglycerol => 24 CMP + 24 H+ + Stearoyllipoteichoic acid (n=24), linked, unsubstituted in the cytosol. stearoyl-lipoteichoic acid synthesis (n=24), linked, unsubstituted (EC 2.7.8.12), no gene assigned.
- 24 UDP-glucose + Stearoyllipoteichoic acid (n=24), linked, unsubstituted <=> 24 UDP + Stearoyllipoteichoic acid (n=24), linked, glucose substituted in the cytosol. stearoyl-lipoteichoic acid synthesis (n=24), linked, glucose substituted (EC 2.4.1.52), encoded by 1218492_._5_._peg_._1351.
- 24 ATP + 24 D-Alanine + Stearoyllipoteichoic acid (n=24), linked, unsubstituted => 24 PPi + 24 AMP + 48 H+ + Stearoyllipoteichoic acid (n=24), linked, D-alanine substituted in the cytosol. stearoyl-lipoteichoic acid synthesis (n=24), unlinked, D-alanine substituted, encoded by 1218492_._5_._peg_._551.
- 24 UDP-N-acetylglucosamine + Stearoyllipoteichoic acid (n=24), linked, unsubstituted => 24 UDP + Stearoyllipoteichoic acid (n=24), linked, N-acetyl-D-glucosamine in the cytosol. stearoyl-lipoteichoic acid synthesis (n=24), linked, N-acetylglucosamine substituted (EC 2.7.8.-), no gene assigned.
- L-Serine + CDP-1,2-dianteisoheptadecanoylglycerol => CMP + 2 H+ + Dianteisoheptadecanoylphosphatidylserine in the cytosol. anteisoheptadecanoyl-CDPdiacylglycerol-serine O-phosphatidyltransferase (EC 2.7.8.8), no gene assigned.
- 2 H+ + Dianteisoheptadecanoylphosphatidylserine => CO2 + Dianteisoheptadecanoylphosphatidylethanolamine in the cytosol. anteisoheptadecanoyl-phosphatidylserine decarboxylase (EC 4.1.1.65), no gene assigned.
- H2O + 1,2-dianteisoheptadecanoyl-sn-glycerol 3-phosphate => Phosphate + H+ + 1,2-Dianteisoheptadecanoyl-sn-glycerol in the cytosol. anteisoheptadecanoyl-phosphatidic acid phosphatase (EC 3.1.3.4), no gene assigned.
- UDP-glucose + 1,2-Dianteisoheptadecanoyl-sn-glycerol => UDP + Monoglucosyl-1,2 dianteisoheptadecanoylglycerol in the cytosol. anteisoheptadecanoyl-UDP-glucosyltransferase (monoglucosyl), no gene assigned.
- UDP-glucose + Monoglucosyl-1,2 dianteisoheptadecanoylglycerol => UDP + Diglucosyl-1,2 dianteisoheptadecanoylglycerol in the cytosol. anteisoheptadecanoyl-UDP-glucosyltransferase (diglucosyl), no gene assigned.
- 24 CDPglycerol + Diglucosyl-1,2 dianteisoheptadecanoylglycerol => 24 CMP + 24 H+ + Anteisoheptadecanoyllipoteichoic acid (n=24), linked, unsubstituted in the cytosol. anteisoheptadecanoyl-lipoteichoic acid synthesis (n=24), linked, unsubstituted (EC 2.7.8.12), no gene assigned.
- 24 UDP-glucose + Anteisoheptadecanoyllipoteichoic acid (n=24), linked, unsubstituted <=> 24 UDP + Anteisoheptadecanoyllipoteichoic acid (n=24), linked, glucose substituted in the cytosol. anteisoheptadecanoyl-lipoteichoic acid synthesis (n=24), linked, glucose substituted (EC 2.4.1.52), encoded by 1218492_._5_._peg_._1351.
- 24 ATP + 24 D-Alanine + Anteisoheptadecanoyllipoteichoic acid (n=24), linked, unsubstituted => 24 PPi + 24 AMP + 48 H+ + Anteisoheptadecanoyllipoteichoic acid (n=24), linked, D-alanine substituted in the cytosol. anteisoheptadecanoyl-lipoteichoic acid synthesis (n=24), unlinked, D-alanine substituted, encoded by 1218492_._5_._peg_._551.
- 24 UDP-N-acetylglucosamine + Anteisoheptadecanoyllipoteichoic acid (n=24), linked, unsubstituted => 24 UDP + Anteisoheptadecanoyllipoteichoic acid (n=24), linked, N-acetyl-D-glucosamine in the cytosol. anteisoheptadecanoyl-lipoteichoic acid synthesis (n=24), linked, N-acetylglucosamine substituted (EC 2.7.8.-), no gene assigned.
- CoA + 2 H+ + 12-methyl-tetra-decanoyl-ACP <=> fa4coa + ACP in the cytosol. 12-methyl-tetra-decanoyl-ACP:[acyl-carrier-protein] transferase (EC 2.3.1.0), encoded by 1218492_._5_._peg_._1581.
- CoA + 2 H+ + 12-methyl-tridecanoyl-ACP <=> fa1coa + ACP in the cytosol. 12-methyl-tridecanoyl-ACP:[acyl-carrier-protein] transferase (EC 2.3.1.0), encoded by 1218492_._5_._peg_._1581.
- CoA + 2 H+ + 15-methyl-hexa-decanoyl-ACP <=> fa11coa + ACP in the cytosol. 15-methyl-hexa-decanoyl-ACP:[acyl-carrier-protein] transferase (EC 2.3.1.0), encoded by 1218492_._5_._peg_._1581.
- CoA + 2 H+ + 14-methyl-pentadecanoyl-ACP <=> fa6coa + ACP in the cytosol. 14-methyl-pentadecanoyl-ACP:[acyl-carrier-protein] transferase (EC 2.3.1.0), encoded by 1218492_._5_._peg_._1581.
- Isovaleryl-CoA + ACP <=> CoA + H+ + isovaleryl-ACP in the cytosol. 3-methylbutanoyl-CoA:[acyl-carrier-protein] transferase (EC 2.3.1.0), encoded by 1218492_._5_._peg_._1581.
- Malonyl-acyl-carrierprotein- + isovaleryl-ACP => CO2 + ACP + 5-methyl-3-oxo-hexanoyl-ACP in the cytosol. 3-methylbutanoyl-ACP:malonyl-[acyl-carrier-protein] C-acyltransferase (decarboxylating) (EC 2.3.1.0), encoded by 1218492_._5_._peg_._1579 and 1218492_._5_._peg_._1584.
- NADPH + H+ + 5-methyl-3-oxo-hexanoyl-ACP => NADP + 5-methyl-3-hydroxy-hexanoyl-ACP in the cytosol. 5-methyl-3-oxo-hexanoyl-ACP:NADP+ oxidoreductase (EC 1.1.1.0), no gene assigned.
- 5-methyl-3-hydroxy-hexanoyl-ACP => H2O + 5-methyl-trans-hex-2-enoyl-ACP in the cytosol. 5-methyl-3-hydroxy-hexanoyl-ACP hydro-lyase (EC 4.2.1.0), no gene assigned.
- NADH + H+ + 5-methyl-trans-hex-2-enoyl-ACP => NAD + 5-methyl-hexanoyl-ACP in the cytosol. 5-methyl-trans-hex-2-enoyl-ACP:NAD+ oxidoreductase (A-specific) (EC 1.3.1.0), no gene assigned.
- Malonyl-acyl-carrierprotein- + 5-methyl-hexanoyl-ACP => CO2 + ACP + 7-methyl-3-oxo-octanoyl-ACP in the cytosol. 5-methyl-hexanoyl-ACP:malonyl-[acyl-carrier-protein] C-acyltransferase (decarboxylating) (EC 2.3.1.0), encoded by 1218492_._5_._peg_._1579 and 1218492_._5_._peg_._1584.
- NADPH + H+ + 7-methyl-3-oxo-octanoyl-ACP => NADP + 7-methyl-3-hydroxy-octanoyl-ACP in the cytosol. 7-methyl-3-oxo-octanoyl-ACP:NADP+ oxidoreductase (EC 1.1.1.0), no gene assigned.
- 7-methyl-3-hydroxy-octanoyl-ACP => H2O + 7-methyl-trans-oct-2-enoyl-ACP in the cytosol. 7-methyl-3-hydroxy-octanoyl-ACP hydro-lyase (EC 4.2.1.0), no gene assigned.
- NADH + H+ + 7-methyl-trans-oct-2-enoyl-ACP => NAD + 7-methyl-octanoyl-ACP in the cytosol. 7-methyl-trans-oct-2-enoyl-ACP:NAD+ oxidoreductase (A-specific) (EC 1.3.1.0), no gene assigned.
- Malonyl-acyl-carrierprotein- + 7-methyl-octanoyl-ACP => CO2 + ACP + 9-methyl-3-oxo-decanoyl-ACP in the cytosol. 7-methyl-octanoyl-ACP:malonyl-[acyl-carrier-protein] C-acyltransferase (decarboxylating) (EC 2.3.1.0), encoded by 1218492_._5_._peg_._1579 and 1218492_._5_._peg_._1584.
- NADPH + H+ + 9-methyl-3-oxo-decanoyl-ACP => NADP + 9-methyl-3-hydroxy-decanoyl-ACP in the cytosol. 9-methyl-3-oxo-decanoyl-ACP:NADP+ oxidoreductase (EC 1.1.1.0), no gene assigned.
- 9-methyl-3-hydroxy-decanoyl-ACP => H2O + 9-methyl-trans-dec-2-enoyl-ACP in the cytosol. 9-methyl-3-hydroxy-decanoyl-ACP hydro-lyase (EC 4.2.1.0), no gene assigned.
- NADH + H+ + 9-methyl-trans-dec-2-enoyl-ACP => NAD + 9-methyl-decanoyl-ACP in the cytosol. 9-methyl-trans-dec-2-enoyl-ACP:NAD+ oxidoreductase (A-specific) (EC 1.3.1.0), no gene assigned.
- Malonyl-acyl-carrierprotein- + 9-methyl-decanoyl-ACP => CO2 + ACP + 11-methyl-3-oxo-dodecanoyl-ACP in the cytosol. 9-methyl-decanoyl-ACP:malonyl-[acyl-carrier-protein] C-acyltransferase (decarboxylating) (EC 2.3.1.0), encoded by 1218492_._5_._peg_._1579 and 1218492_._5_._peg_._1584.
- NADPH + H+ + 11-methyl-3-oxo-dodecanoyl-ACP => NADP + 11-methyl-3-hydroxy-dodecanoyl-ACP in the cytosol. 11-methyl-3-oxo-dodecanoyl-ACP:NADP+ oxidoreductase (EC 1.1.1.0), no gene assigned.
- 11-methyl-3-hydroxy-dodecanoyl-ACP => H2O + 11-methyl-trans-dodec-2-enoyl-ACP in the cytosol. 11-methyl-3-hydroxy-dodecanoyl-ACP hydro-lyase (EC 4.2.1.0), no gene assigned.
- NADH + H+ + 11-methyl-trans-dodec-2-enoyl-ACP => NAD + 11-methyl-dodecanoyl-ACP in the cytosol. 11-methyl-trans-dodec-2-enoyl-ACP:NAD+ oxidoreductase (A-specific) (EC 1.3.1.0), no gene assigned.
- Malonyl-acyl-carrierprotein- + 11-methyl-dodecanoyl-ACP => CO2 + ACP + 13-methyl-3-oxo-tetra-decanoyl-ACP in the cytosol. 11-methyl-dodecanoyl-ACP:malonyl-[acyl-carrier-protein] C-acyltransferase (decarboxylating) (EC 2.3.1.0), encoded by 1218492_._5_._peg_._1579 and 1218492_._5_._peg_._1584.
- NADPH + H+ + 13-methyl-3-oxo-tetra-decanoyl-ACP => NADP + 13-methyl-3-hydroxy-tetra-decanoyl-ACP in the cytosol. 13-methyl-3-oxo-tetra-decanoyl-ACP:NADP+ oxidoreductase (EC 1.1.1.0), no gene assigned.
- 13-methyl-3-hydroxy-tetra-decanoyl-ACP => H2O + 13-methyl-trans-tetra-dec-2-enoyl-ACP in the cytosol. 13-methyl-3-hydroxy-tetra-decanoyl-ACP hydro-lyase (EC 4.2.1.0), no gene assigned.
- NADH + H+ + 13-methyl-trans-tetra-dec-2-enoyl-ACP => NAD + 13-methyl-tetra-decanoyl-ACP in the cytosol. 13-methyl-trans-tetra-dec-2-enoyl-ACP:NAD+ oxidoreductase (A-specific) (EC 1.3.1.0), no gene assigned.
- Malonyl-acyl-carrierprotein- + 13-methyl-tetra-decanoyl-ACP => CO2 + ACP + 15-methyl-3-oxo-hexa-decanoyl-ACP in the cytosol. 13-methyl-tetra-decanoyl-ACP:malonyl-[acyl-carrier-protein] C-acyltransferase (decarboxylating) (EC 2.3.1.0), encoded by 1218492_._5_._peg_._1579 and 1218492_._5_._peg_._1584.
- NADPH + H+ + 15-methyl-3-oxo-hexa-decanoyl-ACP => NADP + 15-methyl-3-hydroxy-hexa-decanoyl-ACP in the cytosol. 15-methyl-3-oxo-hexa-decanoyl-ACP:NADP+ oxidoreductase (EC 1.1.1.0), no gene assigned.
- 15-methyl-3-hydroxy-hexa-decanoyl-ACP => H2O + 15-methyl-trans-hexa-dec-2-enoyl-ACP in the cytosol. 15-methyl-3-hydroxy-hexa-decanoyl-ACP hydro-lyase (EC 4.2.1.0), no gene assigned.
- NADH + H+ + 15-methyl-trans-hexa-dec-2-enoyl-ACP => NAD + 15-methyl-hexa-decanoyl-ACP in the cytosol. 15-methyl-trans-hexa-dec-2-enoyl-ACP:NAD+ oxidoreductase (A-specific) (EC 1.3.1.0), no gene assigned.
- NADPH + H+ + 4-methyl-3-oxo-hexanoyl-ACP => NADP + 4-methyl-3-hydroxy-hexanoyl-ACP in the cytosol. 4-methyl-3-oxo-hexanoyl-ACP:NADP+ oxidoreductase (EC 1.1.1.0), no gene assigned.
- 4-methyl-3-hydroxy-hexanoyl-ACP => H2O + 4-methyl-trans-hex-2-enoyl-ACP in the cytosol. 4-methyl-3-hydroxy-hexanoyl-ACP hydro-lyase (EC 4.2.1.0), no gene assigned.
- NADH + H+ + 4-methyl-trans-hex-2-enoyl-ACP => NAD + 4-methyl-hexanoyl-ACP in the cytosol. 4-methyl-trans-hex-2-enoyl-ACP:NAD+ oxidoreductase (A-specific) (EC 1.3.1.0), no gene assigned.
- Malonyl-acyl-carrierprotein- + 4-methyl-hexanoyl-ACP => CO2 + ACP + 6-methyl-3-oxo-octanoyl-ACP in the cytosol. 4-methyl-hexanoyl-ACP:malonyl-[acyl-carrier-protein] C-acyltransferase (decarboxylating) (EC 2.3.1.0), encoded by 1218492_._5_._peg_._1579 and 1218492_._5_._peg_._1584.
- NADPH + H+ + 6-methyl-3-oxo-octanoyl-ACP => NADP + 6-methyl-3-hydroxy-octanoyl-ACP in the cytosol. 6-methyl-3-oxo-octanoyl-ACP:NADP+ oxidoreductase (EC 1.1.1.0), no gene assigned.
- 6-methyl-3-hydroxy-octanoyl-ACP => H2O + 6-methyl-trans-oct-2-enoyl-ACP in the cytosol. 6-methyl-3-hydroxy-octanoyl-ACP hydro-lyase (EC 4.2.1.0), no gene assigned.
- NADH + H+ + 6-methyl-trans-oct-2-enoyl-ACP => NAD + 6-methyl-octanoyl-ACP in the cytosol. 6-methyl-trans-oct-2-enoyl-ACP:NAD+ oxidoreductase (A-specific) (EC 1.3.1.0), no gene assigned.
- Malonyl-acyl-carrierprotein- + 6-methyl-octanoyl-ACP => CO2 + ACP + 8-methyl-3-oxo-decanoyl-ACP in the cytosol. 6-methyl-octanoyl-ACP:malonyl-[acyl-carrier-protein] C-acyltransferase (decarboxylating) (EC 2.3.1.0), encoded by 1218492_._5_._peg_._1579 and 1218492_._5_._peg_._1584.